One subsystem of 1196163.3 (emmamglass/PATHGENN), a genome-scale metabolic model of Listeria monocytogenes serotype 1/2b str. 10-0810: 4 reactions and 6 genes.
The model file names no subsystems; reactions are grouped by the subsystem or pathway that their identifiers have in BiGG, VMH, KEGG or MetaCyc, so a group may be only a fragment of its pathway.
The model names genes by KEGG entries, such as lmoz:LM1816_18530. These are probably homologs, not this organism's own genes.

reaction | equation | compartment | EC | gene rule | PMID
Acrylamidase | Acrylamide + H2O → NH3 + Acrylate | cytosol | 3.5.1.4 | lmoz:LM1816_18530 or lmc:Lm4b_02570 or fbt:D770_25305 or lagg:B0E33_10030 | -
rxn03798 | Acetate + Lactoyl-CoA ⇌ Acetyl-CoA + L-Lactate | cytosol | 2.8.3.1 | lmf:LMOf2365_2204 | -
rxn03704 | 3-Vinylcatechol + O2 → 2-Hydroxy-6-oxoocta-2,4,7-trienoate + H+ | cytosol | 1.13.11.2 | lmoj:LM220_02680 | -
rxn03750 | 2-Hydroxyphenylacetate + NADH + O2 + H+ → Homogentisate + H2O + NAD | cytosol | 1.14.13.- | - | -

Subsystem: Styrene degradation